One subsystem of Model Exported from COBRA Toolbox (arendma/COMMIT), a genome-scale metabolic model of Chlamydomonas reinhardtii: 22 reactions and 32 genes.

1. asparagine synthase (glutamine-hydrolysing)
   L-Aspartate + ATP + L-Glutamine + H2O -> AMP + L-Asparagine + L-Glutamate + H+ + Diphosphate  (cytosol)
   Genes: Cre01.g004300.t1.2 or Cre07.g321050.t1.1

2. asparaginase, EC 3.5.1.1, 3.5.1.38, 3.5.5.4
   L-Asparagine + H+ + H2O -> L-Aspartate + Ammonium  (glyoxysome)
   Genes: Cre13.g576150.t1.1 or Cre08.g385400.t1.2 or Cre08.g385400.t2.1

3. glutamate---ammonia ligase, mitochondria, EC 6.3.1.2
   ATP + L-Glutamate + Ammonium -> ADP + L-Glutamine + H+ + Phosphate  (mitochondria)

4. acetamidase
   acetamide + H2O -> Acetate + H+ + Ammonium  (cytosol)
   Genes: Cre02.g103350.t1.1 or Cre11.g467630.t1.1 or Cre11.g467630.t2.1 or Cre11.g467630.t3.1

5. carbamoyl-phosphate synthase (ammonia), EC 6.3.4.16
   2 ATP + CO2 + H2O + Ammonium -> 2 ADP + Carbamoyl phosphate + 3 H+ + Phosphate  (chloroplast)
   Genes: Cre08.g358580.t1.1

6. formamidase, EC 3.5.1.49
   Formamide + H2O -> Formate + H+ + Ammonium  (cytosol)
   Genes: Cre16.g691750.t1.2

7. glycine synthase
   CO2 + 5,10-Methylenetetrahydrofolate + NADH + Ammonium -> Glycine + NAD+ + 5,6,7,8-Tetrahydrofolate  (mitochondria)
   Genes: (Cre10.g459000.t1.1 and Cre12.g552850.t1.1) or (Cre10.g459000.t1.1 and Cre03.g193750.t1.1)

8. nitrite reductase (NO-forming)
   Ferrocytochrome c + 2 H+ + Nitrite -> Ferricytochrome c + H2O + Nitric oxide  (chloroplast)
   Genes: (Cre08.g360550.t1.1 and Cre16.g651050.t1.2) or (Cre08.g360550.t1.1 and Cre16.g670950.t1.2)

9. Ammonia:ferredoxin oxidoreductase, EC 1.7.7.1
   6 Reduced ferredoxin + Nitrite -> 6 Oxidized ferredoxin + 4 H+ + 2 H2O + Ammonium  (chloroplast)
   Genes: (Cre09.g410750.t1.2 and Cre16.g658400.t1.2) or (Cre09.g410750.t1.2 and Cre17.g700950.t1.2) or (Cre09.g410750.t1.2 and Cre03.g183850.t1.2) or (Cre09.g410750.t1.2 and Cre06.g306350.t1.2) or (Cre09.g410750.t1.2 and Cre07.g334800.t1.2) or (Cre09.g410750.t1.2 and Cre07.g334800.t2.1)

10. nitric oxide, NADH2:oxygen oxidoreductase, EC 1.14.12.17
   NADH + 2 Nitric oxide + 2 O2 -> H+ + NAD+ + 2 Nitrate  (cytosol)
   Genes: Cre01.g000350.t1.1

11. nitrate reductase (NADH), EC 1.7.1.1, 1.7.1.2
   H+ + NADH + Nitrate -> H2O + NAD+ + Nitrite  (cytosol)
   Genes: Cre09.g410950.t1.2

12. nitric oxide, NADPH2:oxygen oxidoreductase, EC 1.14.12.17
   NADPH + 2 Nitric oxide + 2 O2 -> H+ + NADP+ + 2 Nitrate  (cytosol)
   Genes: Cre01.g000350.t1.1

13. urea carboxylase, mitochondria, EC 6.3.4.6
   ATP + Bicarbonate + Urea -> ADP + Allophanate + 2 H+ + Phosphate  (mitochondria)
   Genes: Cre08.g360050.t1.1 or Cre08.g360050.t2.1

14. histidase
   L-Histidine -> Ammonium + Urocanate  (cytosol)

15. urocanase, EC 4.2.1.49
   H2O + Urocanate -> 4-Imidazolone-5-propanoate + H+  (cytosol)

16. 4-oxoglutaramate generation (non-enzymatic)
   4-Imidazolone-5-propanoate + H+ + 3 H2O + 2 NAD+ -> 4-oxoglutaramate + Formate + 2 NADH + Ammonium  (cytosol)

17. Hydrolysis (non-enzymatic)
   4-oxoglutaramate + H2O -> 2-Oxoglutarate + Ammonium  (cytosol)

18. glutamate---ammonia ligase, chloroplast, EC 6.3.1.2
   ATP + L-Glutamate + Ammonium -> ADP + L-Glutamine + H+ + Phosphate  (chloroplast)
   Genes: Cre12.g530600.t1.1 or Cre12.g530650.t1.1 or Cre12.g530650.t2.1

19. glutamate synthase (NADH), EC 1.4.1.14
   2-Oxoglutarate + L-Glutamine + H+ + NADH -> 2 L-Glutamate + NAD+  (chloroplast)
   Genes: Cre13.g592200.t1.2

20. glutamate dehydrogenase, EC 1.4.1.2, 1.4.1.3, 1.4.1.4
   L-Glutamate + H2O + NAD+ -> 2-Oxoglutarate + H+ + NADH + Ammonium  (chloroplast)

21. glutamate synthase (NADPH), EC 1.4.1.13
   2-Oxoglutarate + L-Glutamine + H+ + NADPH -> 2 L-Glutamate + NADP+  (chloroplast)
   Genes: Cre13.g592200.t1.2

22. glutamate dehydrogenase [NAD(P)+], EC 1.4.1.13, 1.4.1.3, 1.4.1.4
   L-Glutamate + H2O + NADP+ -> 2-Oxoglutarate + H+ + NADPH + Ammonium  (chloroplast)

Genes: Cre01.g004300.t1.2, Cre07.g321050.t1.1, Cre13.g576150.t1.1, Cre08.g385400.t1.2, Cre08.g385400.t2.1, Cre12.g530600.t1.1, Cre12.g530650.t1.1, Cre12.g530650.t2.1, Cre13.g592200.t1.2, Cre02.g103350.t1.1, Cre11.g467630.t1.1, Cre11.g467630.t2.1, Cre11.g467630.t3.1, Cre08.g358580.t1.1, Cre16.g691750.t1.2, Cre10.g459000.t1.1, Cre12.g552850.t1.1, Cre03.g193750.t1.1, Cre09.g410950.t1.2, Cre08.g360550.t1.1, Cre16.g651050.t1.2, Cre16.g670950.t1.2, Cre09.g410750.t1.2, Cre16.g658400.t1.2, Cre17.g700950.t1.2, Cre03.g183850.t1.2, Cre06.g306350.t1.2, Cre07.g334800.t1.2, Cre07.g334800.t2.1, Cre01.g000350.t1.1, Cre08.g360050.t1.1, Cre08.g360050.t2.1

Subsystem: Nitrogen metabolism